Organism: Fusobacterium mortiferum ATCC 9817
Category: Metabolite Pathway / Metabolic
Propagated by homology from SMP0001907

Summary:
PreQ0 or 7-cyano-7-carbaguanine is biosynthesized by degrading GTP. GTP first interacts with water through a GTP cyclohydrolase resulting in the release of a formate, a hydrogen ion and a 7,8-dihydroneopterin 3'-triphosphate. The latter compound then interacts with water through a 6-carboxy-5,6,7,8-tetrahydropterin synthase resulting in a acetaldehyde, triphosphate, 2 hydrogen ion and 6-carboxy-5,6,7,8-tetrahydropterin. The latter compound then reacts spontaneously with a hydrogen ion resulting in the release of a ammonium molecule and a 7-carboxy-7-deazaguanine. This compound then interacts with ATP and ammonium through 7-cyano-7-deazaguanine synthase resulting in the release of water, phosphate, ADP, hydrogen ion and a 7-cyano-7-carbaguanine. The degradation of 7-cyano-7-deazaguanine can lead to produce a preQ1 or a queuine by reacting with 3 hydrogen ions and 2 NADPH through a 7-cyano-7-deazaguanine reductase. PreQ1 then interacts with a guanine 34 in tRNA through a tRNA-guanine transglycosylase resulting in a release of a guanine and a 7-aminomethyl-7-deazaguanosine 34 in tRNA. This nucleic acid then interacts with SAM through a S-adenosylmethionine tRNA ribosyltransferase-isomerase resulting in a release of a hydrogen ion, L-methionine, adenine and an epoxyqueuosine

Pathway: PreQ0 Metabolism (SMP0464667)